Cholesterol biosynthesis 1 (Bloch pathway) in Homo sapiens
Subsystem of blankName (QuantitativeBiology/ai-hackathon-humangem), a genome-scale metabolic model of Homo sapiens. It holds 27 reactions and 19 genes.

reaction | equation | compartment | EC | gene rule | PMID
MAR01440: (R)-Mevalonate:NADP+ oxidoreductase (CoA acylating) | 2 H+ + HMG-CoA + 2 NADPH -> (R)-mevalonate + CoA + 2 NADP+ | cytosol | 1.1.1.34 | HMGCR | 10698924, 11108725, 12454262, 3745272, 3883347
MAR01445: ATP:(R)-mevalonate 5-phosphotransferase | (R)-mevalonate + ATP -> (R)-5-phosphomevalonate + ADP + H+ | cytosol | 2.7.1.36 | MVK | 1377680, 14730012, 11108725, 11111075, 12121718, 14730012, 17180682, 7904598
MAR01448: ATP:(R)-5-phosphomevalonate phosphotransferase | (R)-5-diphosphomevalonate + ADP <-> (R)-5-phosphomevalonate + ATP | cytosol | 2.7.4.2 | PMVK | 16519518, 14729858, 10191291, 11108725, 12121718, 14729858, 17180682, 8663599
MAR01454: isopentenyl-diphosphate Delta3-Delta2-isomerase | isopentenyl-pPP -> dimethylallyl-PP | cytosol | 5.3.3.2 | IDI1 or IDI2 | 8806705, 11108725, 12121718, 17180682, 8806705
MAR01465: farnesyl-diphosphate:farnesyl-diphosphate farnesyltransferase | 2 farnesyl-PP -> PPi + presqualene-PP | cytosol | 2.5.1.21 | FDFT1 | 10896663, 11108725, 1527001, 17180682, 7864626, 8509416
MAR01467: presqualene-diphosphate diphosphate-lyase (reducing, squalene-forming) | H+ + NADPH + presqualene-PP -> NADP+ + PPi + squalene | cytosol | 2.5.1.21 | FDFT1 | 10896663, 10449533, 1527001, 7864626, 8509416
MAR01470: squalene,NADPH-hemoprotein:oxygen oxidoreductase (2,3-epoxidizing) | H+ + NADPH + O2 + squalene -> H2O + NADP+ + squalene 2,3-oxide | cytosol | 1.14.13.132 | SQLE | 10666321, 10484604, 10666321, 11108725, 7946524, 8993542
MAR01473: (S)-2,3-Epoxysqualene mutase (cyclizing, lanosterol-forming) | squalene 2,3-oxide -> lanosterol | cytosol | 5.4.99.7 | LSS | 8593458, 5918048, 10484604, 11108725, 7639730, 7946524, 8993542
MAR01477 | H+ + lanosterol + NADPH + O2 -> 4,4-dimethyl-14alpha-hydroxymethyl-5alpha-cholesta-8,24-dien-3beta-ol + H2O + NADP+ | cytosol | 1.14.13.70 | CYP51A1 | -
MAR01478 | 4,4-dimethyl-14alpha-hydroxymethyl-5alpha-cholesta-8,24-dien-3beta-ol + H+ + NADPH + O2 -> 4,4-dimethyl-14alpha-formyl-5alpha-cholesta-8,24-dien-3beta-ol + 2 H2O + NADP+ | cytosol | 1.14.13.70 | CYP51A1 | -
MAR01479: lanosterol,[reduced NADPH---hemoprotein reductase]:oxygen oxidoreductase (14-methyl cleaving) | 4,4-dimethyl-14alpha-formyl-5alpha-cholesta-8,24-dien-3beta-ol + NADPH + O2 -> 4,4-dimethyl-5alpha-cholesta-8,14,24-trien-3beta-ol + formate + H2O + NADP+ | cytosol | 1.14.13.70 | CYP51A1 | 11111101
MAR01484: 4,4-dimethyl-5a-cholesta-8,24-dien-3b-ol:NADP+ D14-oxidoreductase | 4,4-dimethyl-5alpha-cholesta-8,14,24-trien-3beta-ol + H+ + NADPH -> 14-demethyllanosterol + NADP+ | cytosol | 1.3.1.70 | LBR or TM7SF2 | 16784888, 11969204, 7946524
MAR01490: 14-demethyllanosterol,ferrocytochrome-b5:oxygen oxidoreductase (hydroxylating) | 14-demethyllanosterol + H+ + NADPH + O2 -> 4alpha-hydroxymethyl-4beta-methyl-5alpha-cholesta-8,24-dien-3beta-ol + H2O + NADP+ | cytosol | 1.14.13.72 | MSMO1 or FAXDC2 | -
MAR01493 | 4alpha-hydroxymethyl-4beta-methyl-5alpha-cholesta-8,24-dien-3beta-ol + H+ + NADPH + O2 -> 4alpha-formyl-4beta-methyl-5alpha-cholesta-8,24-dien-3beta-ol + 2 H2O + NADP+ | cytosol | 1.14.13.72 | MSMO1 or FAXDC2 | -
MAR01494 | 4alpha-formyl-4beta-methyl-5alpha-cholesta-8,24-dien-3beta-ol + H+ + NADPH + O2 -> 4alpha-carboxy-4beta-methyl-5alpha-cholesta-8,24-dien-3beta-ol + H2O + NADP+ | cytosol | 1.14.13.72 | MSMO1 or FAXDC2 | -
MAR01495 | 4alpha-carboxy-4beta-methyl-5alpha-cholesta-8,24-dien-3beta-ol + NADP+ -> 3-keto-4-methylzymosterol + CO2 + H+ + NADPH | cytosol | 1.1.1.170 | NSDHL | 10369263, 11969204, 12837764, 14506130, 7946524
MAR01500: 4alpha-methylzymosterol:NADP+ 3-oxidoreductase | 3-keto-4-methylzymosterol + 3 H+ + NADP+ <-> 4alpha-methylzymosterol + NADPH | cytosol | 1.1.1.270 | HSD17B7 | 11969204, 10544267, 12732193, 12829805
MAR01502 | 4alpha-methylzymosterol + H+ + NADPH + O2 -> 4alpha-hydroxymethyl-5alpha-cholesta-8,24-dien-3beta-ol + H2O + NADP+ | cytosol | 1.14.13.72 | MSMO1 or FAXDC2 | -
MAR01503 | 4alpha-hydroxymethyl-5alpha-cholesta-8,24-dien-3beta-ol + H+ + NADPH + O2 -> 4alpha-formyl-5alpha-cholesta-8,24-dien-3beta-ol + 2 H2O + NADP+ | cytosol | 1.14.13.72 | MSMO1 or FAXDC2 | -
MAR01504 | 4alpha-formyl-5alpha-cholesta-8,24-dien-3beta-ol + H+ + NADPH + O2 -> 4alpha-carboxy-5alpha-cholesta-8,24-dien-3beta-ol + H2O + NADP+ | cytosol | 1.14.13.72 | MSMO1 or FAXDC2 | -
MAR01505 | 4alpha-carboxy-5alpha-cholesta-8,24-dien-3beta-ol + NADP+ -> 5alpha-cholesta-8,24-dien-3-one + CO2 + H+ + NADPH | cytosol | 1.1.1.170 | NSDHL | 14506130
MAR01509 | 5alpha-cholesta-8,24-dien-3-one + H+ + NADPH -> NADP+ + zymosterol | cytosol | 1.1.1.270 | HSD17B7 | 11969204
MAR01512: delta8,24-Cholestadien-3beta-ol delta7-delta8-isomerase | zymosterol -> 5alpha-cholesta-7,24-dien-3beta-ol | cytosol | 5.3.3.5 | EBP | 10391218, 10391219, 12133002, 2422166, 7946524
MAR01516 | 5alpha-cholesta-7,24-dien-3beta-ol + H+ + NADPH + O2 -> 7-dehydrodesmosterol + 2 H2O + NADP+ | cytosol | 1.14.21.6 | SC5D | 12189593, 12812989, 11969204
MAR01519 | 7-dehydrodesmosterol + H+ + NADPH -> desmosterol + NADP+ | cytosol | 1.3.1.21 | DHCR7 | 9465114, 15670717, 9465114, 11111101
MAR01526: cholesterol:NADP+ Delta24-oxidoreductase | desmosterol + H+ + NADPH -> cholesterol + NADP+ | cytosol | 1.3.1.72 | DHCR24 | 11519011, 15670717, 7946524, 9465114
MAR01496 | 4alpha-carboxy-4beta-methyl-5alpha-cholesta-8,24-dien-3beta-ol + NAD+ -> 3-keto-4-methylzymosterol + CO2 + H+ + NADH | cytosol | 1.1.1.170 | NSDHL | 14506130, 10369263, 11969204, 12837764, 14506130, 7946524

Genes: HMGCR, MVK, PMVK, IDI1, IDI2, FDFT1, SQLE, LSS, CYP51A1, LBR, TM7SF2, MSMO1, FAXDC2, NSDHL, HSD17B7, EBP, SC5D, DHCR7, DHCR24